Aminoacyl-tRNA biosynthesis in Salinispora arenicola (strain CNS-205)
Subsystem of Path2Models BMID000000140763, a genome-scale metabolic model of Salinispora arenicola (strain CNS-205). It holds 25 reactions and 64 genes.
The model assigns no subsystems; reactions are grouped by the KEGG pathway of their KEGG reaction, so a group may be only a fragment of its pathway. Arrows are two-way because the pipeline did not curate directions.

- (6S)-5,6,7,8-tetrahydrofolate + N-formylmethionyl-tRNA(fMet) <=> 10-formyltetrahydrofolate(2-) + Met-tRNA(Met) in the intracellular. 10-Formyltetrahydrofolate:L-methionyl-tRNA N-formyltransferase (EC 2.1.2.9), encoded by Sare_1862.
- H(+) + diphosphate(3-) + AMP + Met-tRNA(Met) <=> ATP + L-methionine zwitterion + tRNA(Met) in the intracellular. L-Methionine:tRNAMet ligase (AMP-forming) (EC 6.1.1.10), encoded by Sare_0570 or Sare_0722 or Sare_1044 or Sare_2149 or MetaCyc_GH66_734_MONOMER or MetaCyc_GH66_580_MONOMER or MetaCyc_GH66_1064_MONOMER or MetaCyc_GH66_2181_MONOMER.
- H(+) + ATP + L-cysteine zwitterion + tRNA(Cys) <=> diphosphate(3-) + AMP + L-cysteinyl-tRNA(Cys) in the intracellular. L-Cysteine:tRNA(Cys) ligase (AMP-forming) (EC 6.1.1.16), encoded by Sare_4659 or MetaCyc_GH66_2354_MONOMER or MetaCyc_GH66_4715_MONOMER.
- ATP + L-glutamate + tRNA(Glu) <=> diphosphate(3-) + AMP + L-glutamyl-tRNA(Glu) in the intracellular. L-glutamate:tRNA(Glu) ligase (AMP-forming) (EC 6.1.1.17, 6.1.1.24), encoded by Sare_3615 or MetaCyc_GH66_3654_MONOMER.
- H2O + ATP + L-glutamine zwitterion + L-glutamyl-tRNA(Glu) <=> 2 H(+) + ADP + L-glutamate + Gln-tRNA(Gln) + phosphate in the intracellular. Glu-tRNA(Gln):L-glutamine amido-ligase(ADP-forming) (EC 6.3.5.7), encoded by Sare_1111 or Sare_1112 or Sare_1113 or MetaCyc_GH66_1131_MONOMER or MetaCyc_GH66_1132_MONOMER or MetaCyc_GH66_1133_MONOMER.
- H(+) + diphosphate(3-) + AMP + Gln-tRNA(Gln) <=> ATP + L-glutamine zwitterion + tRNA(Gln) in the intracellular. L-Glutamine:tRNA(Gln) ligase (AMP-forming) (EC 6.1.1.18), no gene assigned.
- H2O + ATP + L-glutamine zwitterion + L-aspartyl-tRNA(Asn) <=> 2 H(+) + ADP + L-glutamate + Asn-tRNA(Asn) + phosphate in the intracellular. Asp-tRNA(Asn):L-glutamine amido-ligase (ADP-forming) (EC 6.3.5.6), encoded by Sare_1111 or Sare_1112 or Sare_1113.
- H(+) + diphosphate(3-) + AMP + Asn-tRNA(Asn) <=> L-asparagine zwitterion + ATP + tRNA(Asn) in the intracellular. L-Asparagine:tRNA(Asn) ligase (AMP-forming) (EC 6.1.1.22), no gene assigned.
- H(+) + ATP + tRNA(Gln) + L-glutamate <=> diphosphate(3-) + AMP + L-glutamyl-tRNA(Glu) in the intracellular. L-Glutamate:tRNA(Gln) ligase (AMP-forming) (EC 6.1.1.24), encoded by MetaCyc_GH66_3654_MONOMER.
- H(+) + diphosphate(3-) + AMP + L-isoleucyl-tRNA(Ile) <=> L-isoleucine zwitterion + ATP + tRNA(Ile) in the intracellular. L-Isoleucine:tRNA(Ile) ligase (AMP-forming) (EC 6.1.1.5), encoded by Sare_3866 or MetaCyc_GH66_3907_MONOMER.
- H(+) + diphosphate(3-) + AMP + L-histidyl-tRNA(His) <=> L-histidine zwitterion + ATP + tRNA(His) in the intracellular. L-Histidine:tRNA(His) ligase (AMP-forming) (EC 6.1.1.21), encoded by Sare_1809 or MetaCyc_GH66_1837_MONOMER.
- H(+) + diphosphate(3-) + AMP + L-phenylalanyl-tRNA(Phe) <=> ATP + tRNA(Phe) + L-phenylalanine in the intracellular. L-Phenylalanine:tRNA(Ala) ligase (AMP-forming) (EC 6.1.1.20), encoded by Sare_1879 or Sare_1880 or MetaCyc_GH66_1907_MONOMER or MetaCyc_GH66_1908_MONOMER.
- 2 H(+) + diphosphate(3-) + AMP + Arg-tRNA(Arg) <=> ATP + L-argininium(1+) + tRNA(Arg) in the intracellular. L-Arginine:tRNA(Arg) ligase (AMP-forming) (EC 6.1.1.19), encoded by Sare_0153 or Sare_4035 or MetaCyc_GH66_157_MONOMER or MetaCyc_GH66_4082_MONOMER.
- H(+) + diphosphate(3-) + AMP + glycyl-tRNA(Gly) <=> glycine + ATP + tRNA(Gly) in the intracellular. glycine:tRNA(Gly) ligase (AMP-forming) (EC 6.1.1.14), encoded by Sare_3810 or Sare_4496 or MetaCyc_GH66_3851_MONOMER or MetaCyc_GH66_4550_MONOMER.
- ATP + L-aspartate(1-) + tRNA(Asp) <=> diphosphate(3-) + AMP + L-aspartyl-tRNA(Asn) in the intracellular. L-Aspartate:tRNA(Asp) ligase (AMP-forming) (EC 6.1.1.12, 6.1.1.23), encoded by Sare_1812 or MetaCyc_GH66_1840_MONOMER.
- H(+) + diphosphate(3-) + AMP + L-seryl-tRNA(Ser) <=> ATP + L-serine + tRNA(Ser) in the intracellular. L-Serine:tRNA(Ser) ligase (AMP-forming) (EC 6.1.1.11), encoded by Sare_3640 or MetaCyc_GH66_3679_MONOMER.
- H(+) + ATP + L-serine + tRNA(Sec) <=> diphosphate(3-) + AMP + L-seryl-tRNA(Sec) in the intracellular. L-serine:tRNASec ligase (AMP-forming) (EC 6.1.1.11), encoded by Sare_3640 or MetaCyc_GH66_3679_MONOMER.
- H(+) + diphosphate(3-) + AMP + L-valyl-tRNA(Val) <=> L-valine zwitterion + ATP + tRNA(Val) in the intracellular. L-Valine:tRNAVal ligase (AMP-forming) (EC 6.1.1.9), encoded by Sare_0019 or Sare_3872 or MetaCyc_GH66_21_MONOMER or MetaCyc_GH66_3913_MONOMER.
- H(+) + diphosphate(3-) + AMP + Ala-tRNA(Ala) <=> ATP + L-alanine zwitterion + tRNA(Ala) in the intracellular. L-Alanine:tRNA(Ala) ligase (AMP-forming) (EC 6.1.1.7), encoded by Sare_1819 or MetaCyc_GH66_1847_MONOMER.
- H(+) + ATP + L-lysinium(1+) + MNXM95609 <=> diphosphate(3-) + AMP + L-lysyl-tRNA(Lys) in the intracellular. L-Lysine:tRNALys ligase (AMP-forming) (EC 6.1.1.6), encoded by Sare_4711 or MetaCyc_GH66_4767_MONOMER.
- H(+) + diphosphate(3-) + AMP + Leu-tRNA(Leu) <=> L-leucine zwitterion + ATP + tRNA(Leu) in the intracellular. L-Leucine:tRNA(Leu) ligase (AMP-forming) (EC 6.1.1.4), encoded by Sare_3451 or MetaCyc_GH66_3488_MONOMER.
- H(+) + diphosphate(3-) + AMP + L-threonyl-tRNA(Thr) <=> L-threonine zwitterion + ATP + tRNA(Thr) in the intracellular. L-Threonine:tRNA(Thr) ligase (AMP-forming) (EC 6.1.1.3), encoded by Sare_0784 or Sare_1770 or MetaCyc_GH66_797_MONOMER or MetaCyc_GH66_1798_MONOMER.
- H(+) + diphosphate(3-) + AMP + L-tryptophyl-tRNA(Trp) <=> ATP + tRNA(Trp) + L-tryptophan zwitterion in the intracellular. L-Tryptophan -tRNA(Trp) ligase (AMP-forming) (EC 6.1.1.2), encoded by Sare_0741 or Sare_1145 or MetaCyc_GH66_1165_MONOMER or MetaCyc_GH66_754_MONOMER.
- H(+) + diphosphate(3-) + AMP + L-tyrosyl-tRNA(Tyr) <=> ATP + L-tyrosine zwitterion + tRNA(Tyr) in the intracellular. L-Tyrosine:tRNA(Tyr) ligase (AMP-forming) (EC 6.1.1.1), encoded by Sare_1896 or MetaCyc_GH66_1924_MONOMER.
- H(+) + diphosphate(3-) + AMP + L-prolyl-tRNA(Pro) <=> L-proline + ATP + tRNA(Pro) in the intracellular. L-proline:tRNA(Pro) ligase (AMP-forming) (EC 6.1.1.15), encoded by Sare_1192 or Sare_3553 or MetaCyc_GH66_1215_MONOMER or MetaCyc_GH66_3590_MONOMER.